v4.1.2 (Halion1/dFBA-Y.lipo): Porphyrin and chlorophyll metabolism
Organism: Yarrowia lipolytica
14 reactions and 13 genes.

1. 5-aminolevulinate synthase, EC 2.3.1.37
   H+ + L-glycine + succinyl-CoA → 5-aminolevulinate + CO2 + CoA  (mitochondrion)
   Genes: YALI0C06083g
   KEGG R00830
   Note: Reaction included due to orthology and bidirectional BLAST with S. cerevisiae gene, added by getModelFromHomology

2. glutamyl-tRNA synthetase, EC 6.1.1.17
   ATP + L-glutamate + tRNA(Glu) → AMP + diphosphate + Glu-tRNA(Glu)  (cytoplasm)
   Genes: YALI0E28468g
   KEGG R05578
   Note: Reaction included due to orthology and bidirectional BLAST with S. cerevisiae gene, added by getModelFromHomology

3. glutamyl-tRNA synthetase, EC 6.1.1.17
   ATP + L-glutamate + tRNA(Glu), mitchondrial → AMP + diphosphate + Glu-tRNA(Glu)  (mitochondrion)
   Genes: YALI0E17919g
   Evidence: PMID 7607232
   KEGG R05578
   Note: Reaction included due to orthology and bidirectional BLAST with S. cerevisiae gene, added by getModelFromHomology

4. porphobilinogen synthase, EC 4.2.1.24
   2 5-aminolevulinate → H+ + 2 H2O + porphobilinogen  (cytoplasm)
   Genes: YALI0F20790g
   KEGG R00036
   Note: Reaction included due to orthology and bidirectional BLAST with S. cerevisiae gene, added by getModelFromHomology

5. hydroxymethylbilane synthase, EC 2.5.1.61
   H2O + 4 porphobilinogen → 4 ammonium + preuroporphyrinogen  (cytoplasm)
   Genes: YALI0F26609g
   Note: Reaction included due to orthology and bidirectional BLAST with S. cerevisiae gene, added by getModelFromHomology

6. uroporphyrinogen-III synthase, EC 4.2.1.75
   preuroporphyrinogen → H2O + uroporphyrinogen III  (cytoplasm)
   Genes: YALI0F09449g
   KEGG R03165
   Note: Reaction included due to orthology with S. cerevisiae gene, added by getModelFromHomology

7. uroporphyrinogen decarboxylase (uroporphyrinogen III), EC 4.1.1.37
   4 H+ + uroporphyrinogen III → 4 CO2 + coproporphyrinogen III  (cytoplasm)
   Genes: YALI0C01716g
   KEGG R03197
   Note: Reaction included due to orthology and bidirectional BLAST with S. cerevisiae gene, added by getModelFromHomology

8. coproporphyrinogen oxidase (O2 required), EC 1.3.3.3
   coproporphyrinogen III + 2 H+ + oxygen → 2 CO2 + 2 H2O + protoporphyrinogen  (cytoplasm)
   Genes: YALI0E29975g
   KEGG R03220
   Note: Reaction included due to orthology and bidirectional BLAST with S. cerevisiae gene, added by getModelFromHomology

9. uroporphyrinogen methyltransferase, EC 2.1.1.107
   2 S-adenosyl-L-methionine + uroporphyrinogen III → H+ + precorrin-2 + 2 S-adenosyl-L-homocysteine  (cytoplasm)
   Genes: YALI0A01133g
   KEGG R03194
   Note: Reaction included due to orthology and bidirectional BLAST with S. cerevisiae gene, added by getModelFromHomology

10. sirohydrochlorin dehydrogenase, EC 1.3.1.76, 4.99.1.4
   NAD + precorrin-2 → H+ + NADH + sirohydrochlorin  (cytoplasm)
   Genes: YALI0E11385g
   Evidence: PMID 11980703
   Note: Reaction included due to orthology with S. cerevisiae gene, added by getModelFromHomology

11. sirohydrochlorin ferrochetalase, EC 1.3.1.76, 4.99.1.4
   iron + sirohydrochlorin → 3 H+ + siroheme  (cytoplasm)
   Genes: YALI0E11385g
   Evidence: PMID 11980703
   KEGG R02864
   Note: Reaction included due to orthology with S. cerevisiae gene, added by getModelFromHomology

12. protoporphyrinogen oxidase, EC 1.3.3.4
   3 oxygen + 2 protoporphyrinogen → 6 H2O + 2 protoporphyrin  (mitochondrion)
   Genes: YALI0D23331g
   KEGG R03222
   Note: Reaction included due to orthology with S. cerevisiae gene, added by getModelFromHomology

13. ferrochelatase, EC 4.99.1.1
   iron + protoporphyrin → ferroheme b + 2 H+  (mitochondrion)
   Genes: YALI0F19470g
   KEGG R00310
   Note: Reaction included due to orthology and bidirectional BLAST with S. cerevisiae gene, added by getModelFromHomology

14. Heme O synthase, EC 2.5.1.-
   farnesyl diphosphate + ferroheme b + H2O → diphosphate + heme o  (mitochondrion)
   Genes: YALI0F23727g
   Evidence: PMID 11788607
   KEGG R07411
   Note: Reaction included due to orthology and bidirectional BLAST with S. cerevisiae gene, added by getModelFromHomology